Purine metabolism (De novo) in an organism or community that the file does not name
Subsystem of SRR9222312.asm1 (Gibbons-Lab/2021_microbiome_course_data), a genome-scale metabolic model of an organism or community that the file does not name. It holds 3 reactions and 4 genes.
The model file names no subsystems; reactions are grouped by the subsystem or pathway that their identifiers have in BiGG, VMH, KEGG or MetaCyc, so a group may be only a fragment of its pathway.

reaction | equation | compartment | EC | gene rule | PMID
PPRGL: Phosphoribosylamine---glycine ligase | ATP + Glycine + 5-Phospho-beta-D-ribosylamine <-> ADP + N1-(5-Phospho-D-ribosyl)glycinamide + H+ + Phosphate | cytosol | 6.3.4.13 | k141_5_16 | -
PRFGCL: Phosphoribosylformylglycinamidine cyclo-ligase | ATP + 2-(Formamido)-N1-(5-phospho-D-ribosyl)acetamidine -> ADP + 5-amino-1-(5-phospho-D-ribosyl)imidazole + Phosphate + H+ | cytosol | 6.3.3.1 | k141_5_12 | -
AIRC1: Phosphoribosylaminoimidazole carboxylase  ATP dependent | 5-amino-1-(5-phospho-D-ribosyl)imidazole + ATP + CO2 + H2O -> 5-amino-1-(5-phospho-D-ribosyl)imidazole-4-carboxylate + ADP + 2 H+ + Phosphate | cytosol | - | k141_5_17 and k141_5_18 | -

Genes: k141_5_17, k141_5_18, k141_5_16, k141_5_12